# Nitrotoluene degradation - Burkholderia thailandensis E444
KEGG pathway btj00633
Organism: Burkholderia thailandensis E444 (Prokaryotes > Bacteria > Betaproteobacteria > Burkholderia)
The steps and any description are KEGG's general ones. This genome's genes are matched to them by orthology.
Class: Metabolism > Xenobiotics biodegradation and metabolism

Reactions:
Trinitrotoluene => 4-Hydroxylamino-2,6-dinitrotoluene. Trinitrotoluene + 2 NADPH + 2 H+ <=> 4-Hydroxylamino-2,6-dinitrotoluene + 2 NADP+ + H2O (R08014, EC 1.-.-.-). Catalysed by N-ethylmaleimide reductase: BTJ_4092.
Trinitrotoluene => 4-Hydroxylamino-2,6-dinitrotoluene. Trinitrotoluene + 2 NADH + 2 H+ <=> 4-Hydroxylamino-2,6-dinitrotoluene + 2 NAD+ + H2O (R08017, EC 1.-.-.-). Catalysed by N-ethylmaleimide reductase: BTJ_4092.
Trinitrotoluene => 2-Hydroxylamino-4,6-dinitrotoluene. Trinitrotoluene + 2 NADH + 2 H+ <=> 2-Hydroxylamino-4,6-dinitrotoluene + 2 NAD+ + H2O (R08042, EC 1.-.-.-). Catalysed by N-ethylmaleimide reductase: BTJ_4092.
